Fatty acid degradation - Streptococcus iniae YSFST01-82
KEGG pathway siz00071
Organism: Streptococcus iniae YSFST01-82 (Prokaryotes > Bacteria > Bacilli > Streptococcus)
Genes are placed on KEGG's reference pathway by orthology. The organism may not use every step.
Class: Metabolism > Lipid metabolism

## Reactions
(S)-3-Hydroxyhexadecanoyl-CoA <=> 3-Oxopalmitoyl-CoA. (S)-3-Hydroxyhexadecanoyl-CoA + NAD+ <=> 3-Oxopalmitoyl-CoA + NADH + H+ (R04737, EC 1.1.1.35). Catalysed by 3-hydroxyacyl-CoA dehydrogenase: SI82_03620.
3-Oxopalmitoyl-CoA <=> Tetradecanoyl-CoA + Acetyl-CoA. Tetradecanoyl-CoA + Acetyl-CoA <=> CoA + 3-Oxopalmitoyl-CoA (R03991, EC 2.3.1.16). Catalysed by acetyl-CoA acyltransferase: SI82_03625.
(S)-3-Hydroxytetradecanoyl-CoA <=> 3-Oxotetradecanoyl-CoA. (S)-3-Hydroxytetradecanoyl-CoA + NAD+ <=> 3-Oxotetradecanoyl-CoA + NADH (R04739, EC 1.1.1.35). Catalysed by 3-hydroxyacyl-CoA dehydrogenase: SI82_03620.
3-Oxotetradecanoyl-CoA <=> Lauroyl-CoA + Acetyl-CoA. Lauroyl-CoA + Acetyl-CoA <=> CoA + 3-Oxotetradecanoyl-CoA (R03858, EC 2.3.1.16). Catalysed by acetyl-CoA acyltransferase: SI82_03625.
(S)-3-Hydroxydodecanoyl-CoA <=> 3-Oxododecanoyl-CoA. (S)-3-Hydroxydodecanoyl-CoA + NAD+ <=> 3-Oxododecanoyl-CoA + NADH + H+ (R04741, EC 1.1.1.35). Catalysed by 3-hydroxyacyl-CoA dehydrogenase: SI82_03620.
3-Oxododecanoyl-CoA <=> Decanoyl-CoA + Acetyl-CoA. Decanoyl-CoA + Acetyl-CoA <=> CoA + 3-Oxododecanoyl-CoA (R04742, EC 2.3.1.16). Catalysed by acetyl-CoA acyltransferase: SI82_03625.
(S)-Hydroxydecanoyl-CoA <=> 3-Oxodecanoyl-CoA. (S)-Hydroxydecanoyl-CoA + NAD+ <=> 3-Oxodecanoyl-CoA + NADH + H+ (R04743, EC 1.1.1.35). Catalysed by 3-hydroxyacyl-CoA dehydrogenase: SI82_03620.
3-Oxodecanoyl-CoA <=> Octanoyl-CoA + Acetyl-CoA. Octanoyl-CoA + Acetyl-CoA <=> CoA + 3-Oxodecanoyl-CoA (R03778, EC 2.3.1.16). Catalysed by acetyl-CoA acyltransferase: SI82_03625.
(S)-3-Hydroxyoctanoyl-CoA <=> 3-Oxooctanoyl-CoA. (S)-3-Hydroxyoctanoyl-CoA + NAD+ <=> 3-Oxooctanoyl-CoA + NADH + H+ (R04745, EC 1.1.1.35). Catalysed by 3-hydroxyacyl-CoA dehydrogenase: SI82_03620.
3-Oxooctanoyl-CoA <=> Hexanoyl-CoA + Acetyl-CoA. Hexanoyl-CoA + Acetyl-CoA <=> CoA + 3-Oxooctanoyl-CoA (R04747, EC 2.3.1.16). Catalysed by acetyl-CoA acyltransferase: SI82_03625.
(S)-Hydroxyhexanoyl-CoA <=> 3-Oxohexanoyl-CoA. (S)-Hydroxyhexanoyl-CoA + NAD+ <=> 3-Oxohexanoyl-CoA + NADH + H+ (R04748, EC 1.1.1.35). Catalysed by 3-hydroxyacyl-CoA dehydrogenase: SI82_03620.
3-Oxohexanoyl-CoA <=> Butanoyl-CoA + Acetyl-CoA. Acetyl-CoA + Butanoyl-CoA <=> CoA + 3-Oxohexanoyl-CoA (R01177, EC 2.3.1.16). Catalysed by acetyl-CoA acyltransferase: SI82_03625.
(S)-3-Hydroxybutanoyl-CoA <=> Acetoacetyl-CoA. (S)-3-Hydroxybutanoyl-CoA + NAD+ <=> Acetoacetyl-CoA + NADH + H+ (R01975, EC 1.1.1.35). Catalysed by 3-hydroxyacyl-CoA dehydrogenase: SI82_03620.
Acetoacetyl-CoA <=> Acetyl-CoA. 2 Acetyl-CoA <=> CoA + Acetoacetyl-CoA (R00238, EC 2.3.1.16). Catalysed by acetyl-CoA acyltransferase: SI82_03625.
Hexadecanoic acid <=> Palmitoyl-CoA. ATP + Hexadecanoic acid + CoA <=> AMP + Palmitoyl-CoA + Diphosphate (R01280, EC 6.2.1.3). Catalysed by long-chain-fatty-acid---CoA ligase: SI82_03605.
Glutaryl-CoA => Crotonoyl-CoA. Glutaryl-CoA + FAD <=> FADH2 + Crotonoyl-CoA + CO2 (R02487, EC 1.3.8.6). Catalysed by glutaryl-CoA dehydrogenase: SI82_03610.
Primary alcohol <=> Aldehyde. Primary alcohol + NAD+ <=> Aldehyde + NADH + H+ (R00623, EC 1.1.1.1). Catalysed by acetaldehyde dehydrogenase / alcohol dehydrogenase: SI82_01345, SI82_00370; alcohol dehydrogenase, propanol-preferring: adhP (SI82_00705).

## Modules complete in this genome
beta-Oxidation, acyl-CoA synthesis (M00086)
